L-arabinose degradation II in [Clostridium] innocuum
Subsystem of Clostridium_innocuum_HFG2 (aitorres2/Analysis-of-Metabolic-Interactions-in-a-Synthetic-Consortium-Including-Butyrogenic-Gut-Microbes), a genome-scale metabolic model of [Clostridium] innocuum. It holds 3 reactions and 7 genes.

1. Glycerol:NAD+ oxidoreductase, EC 1.1.1.1
   NAD + Glycerol <-> H+ + NADH + D-Glyceraldehyde  (cytosol)
   Genes: contig_46_54014_52830

2. Glycerol:NADP+ oxidoreductase, EC 1.1.1.2
   NADP + Glycerol <-> H+ + NADPH + D-Glyceraldehyde  (cytosol)
   Genes: contig_12_7888_6842 or contig_2_53478_52312 or contig_5_141686_140631 or contig_52_16174_15107 or contig_8_42159_41113

3. Xylitol:NADP+ 4-oxidoreductase (L-xylulose-forming), EC 1.1.1.10
   NADP + Xylitol <-> H+ + NADPH + L-Lyxulose  (cytosol)
   Genes: contig_46_39269_38541